Biosynthesis of cofactors - Brachyspira intermedia
KEGG pathway bip01240
Organism: Brachyspira intermedia (Prokaryotes > Bacteria > Spirochaetota > Brachyspira)
Projected from a reference pathway through KEGG orthologs, so not all of it need apply to this organism.
Class: Pathway map

## Coenzyme A biosynthesis, pantothenate => CoA (module M00120, complete in this genome)
Step 1: Pantothenate => D-4'-Phosphopantothenate. ATP + Pantothenate <=> ADP + D-4'-Phosphopantothenate (R03018, EC 2.7.1.33). Catalysed by type III pantothenate kinase: Bint_0440.
Step 2: D-4'-Phosphopantothenate => (R)-4'-Phosphopantothenoyl-L-cysteine. CTP + D-4'-Phosphopantothenate + L-Cysteine <=> CMP + Diphosphate + (R)-4'-Phosphopantothenoyl-L-cysteine (R04231, EC 6.3.2.5). Catalysed by phosphopantothenoylcysteine decarboxylase / phosphopantothenate---cysteine ligase: dfp (Bint_0417).
Step 3: (R)-4'-Phosphopantothenoyl-L-cysteine => Pantetheine 4'-phosphate. (R)-4'-Phosphopantothenoyl-L-cysteine <=> Pantetheine 4'-phosphate + CO2 (R03269, EC 4.1.1.36). Catalysed by phosphopantothenoylcysteine decarboxylase / phosphopantothenate---cysteine ligase: dfp.
Step 4: Pantetheine 4'-phosphate => Dephospho-CoA. ATP + Pantetheine 4'-phosphate <=> Diphosphate + Dephospho-CoA (R03035, EC 2.7.7.3). Catalysed by pantetheine-phosphate adenylyltransferase: coaD (Bint_0644).
Step 5: Dephospho-CoA => CoA. ATP + Dephospho-CoA <=> ADP + CoA (R00130, EC 2.7.1.24). Catalysed by dephospho-CoA kinase: coaE (Bint_1993).

## C1-unit interconversion, prokaryotes (module M00140, complete in this genome)
Step 1: Tetrahydrofolate => 5,10-Methylenetetrahydrofolate. 5,10-Methylenetetrahydrofolate + Glycine + H2O <=> Tetrahydrofolate + L-Serine (R00945, EC 2.1.2.1). Catalysed by glycine hydroxymethyltransferase: glyA (Bint_2291).
Step 2: 5,10-Methylenetetrahydrofolate <=> 5,10-Methenyltetrahydrofolate. 5,10-Methylenetetrahydrofolate + NADP+ <=> 5,10-Methenyltetrahydrofolate + NADPH (R01220, EC 1.5.1.5). Catalysed by methylenetetrahydrofolate dehydrogenase (NADP+) / methenyltetrahydrofolate cyclohydrolase: folD (Bint_0024).
Step 3: 5,10-Methenyltetrahydrofolate <=> 10-Formyltetrahydrofolate. 5,10-Methenyltetrahydrofolate + H2O <=> 10-Formyltetrahydrofolate + H+ (R01655, EC 3.5.4.9). Catalysed by methylenetetrahydrofolate dehydrogenase (NADP+) / methenyltetrahydrofolate cyclohydrolase: folD.
Step 4: 10-Formyltetrahydrofolate => Tetrahydrofolate. Tetrahydrofolate + Formate + ATP <=> ADP + Orthophosphate + 10-Formyltetrahydrofolate (R00943, EC 6.3.4.3). Catalysed by formate--tetrahydrofolate ligase: fhs (Bint_2283).

## Riboflavin biosynthesis, plants and bacteria, GTP => riboflavin/FMN/FAD (module M00125, partly present)
Step 1: GTP => 2,5-Diamino-6-(5-phospho-D-ribosylamino)pyrimidin-4(3H)-one. GTP + 4 H2O <=> Formate + 2,5-Diamino-6-(5-phospho-D-ribosylamino)pyrimidin-4(3H)-one + 2 Orthophosphate (R00425, EC 3.5.4.25). Catalysed by 3,4-dihydroxy 2-butanone 4-phosphate synthase / GTP cyclohydrolase II: ribAB (Bint_2684).
Step 2: 2,5-Diamino-6-(5-phospho-D-ribosylamino)pyrimidin-4(3H)-one => 5-Amino-6-(5'-phosphoribosylamino)uracil. 2,5-Diamino-6-(5-phospho-D-ribosylamino)pyrimidin-4(3H)-one + H2O <=> 5-Amino-6-(5'-phosphoribosylamino)uracil + Ammonia (R03459, EC 3.5.4.26). Catalysed by diaminohydroxyphosphoribosylaminopyrimidine deaminase / 5-amino-6-(5-phosphoribosylamino)uracil reductase: ribD (Bint_2682).
Step 3: 5-Amino-6-(5'-phosphoribosylamino)uracil => 5-Amino-6-(5'-phospho-D-ribitylamino)uracil. 5-Amino-6-(5'-phospho-D-ribitylamino)uracil + NADP+ <=> 5-Amino-6-(5'-phosphoribosylamino)uracil + NADPH + H+ (R03458, EC 1.1.1.193). Catalysed by diaminohydroxyphosphoribosylaminopyrimidine deaminase / 5-amino-6-(5-phosphoribosylamino)uracil reductase: ribD.
Step 4: 5-Amino-6-(5'-phospho-D-ribitylamino)uracil => 5-Amino-6-(1-D-ribitylamino)uracil. Reaction R07280. No gene is listed for this step.
Step 5: New starting compound: D-Ribulose 5-phosphate => L-3,4-Dihydroxybutan-2-one 4-phosphate. D-Ribulose 5-phosphate <=> L-3,4-Dihydroxybutan-2-one 4-phosphate + Formate (R07281, EC 4.1.99.12). Catalysed by 3,4-dihydroxy 2-butanone 4-phosphate synthase / GTP cyclohydrolase II: ribAB.
Step 6: 5-Amino-6-(1-D-ribitylamino)uracil + L-3,4-Dihydroxybutan-2-one 4-phosphate => 6,7-Dimethyl-8-(D-ribityl)lumazine. 5-Amino-6-(1-D-ribitylamino)uracil + L-3,4-Dihydroxybutan-2-one 4-phosphate <=> 6,7-Dimethyl-8-(D-ribityl)lumazine + 2 H2O + Orthophosphate (R04457, EC 2.5.1.78). Catalysed by 6,7-dimethyl-8-ribityllumazine synthase: ribH (Bint_2687).
Step 7: 6,7-Dimethyl-8-(D-ribityl)lumazine => Riboflavin. 2 6,7-Dimethyl-8-(D-ribityl)lumazine <=> Riboflavin + 5-Amino-6-(1-D-ribitylamino)uracil (R00066, EC 2.5.1.9). Catalysed by riboflavin synthase: Bint_2683.
Step 8: Riboflavin => FMN. ATP + Riboflavin <=> ADP + FMN (R00549, EC 2.7.1.26). Catalysed by riboflavin kinase / FMN adenylyltransferase: ribF (Bint_2118).
Step 9: FMN => FAD. ATP + FMN <=> Diphosphate + FAD (R00161, EC 2.7.7.2). Catalysed by riboflavin kinase / FMN adenylyltransferase: ribF.

## Pimeloyl-ACP biosynthesis, BioC-BioH pathway, malonyl-ACP => pimeloyl-ACP (module M00572, partly present)
Step 1: Malonyl-[acyl-carrier protein] => Malonyl-[acp] methyl ester. Reaction R09543. No gene is listed for this step.
Step 2: Malonyl-[acp] methyl ester => 3-Ketoglutaryl-[acp] methyl ester. Malonyl-[acp] methyl ester + Malonyl-[acyl-carrier protein] <=> 3-Ketoglutaryl-[acp] methyl ester + CO2 + Acyl-carrier protein (R10115, EC 2.3.1.179, 2.3.1.41). Catalysed by 3-oxoacyl-[acyl-carrier-protein] synthase I: fabB (Bint_1288); 3-oxoacyl-[acyl-carrier-protein] synthase II: fabF (Bint_0867).
Step 3: 3-Ketoglutaryl-[acp] methyl ester => 3-Hydroxyglutaryl-[acp] methyl ester. 3-Ketoglutaryl-[acp] methyl ester + NADPH + H+ <=> 3-Hydroxyglutaryl-[acp] methyl ester + NADP+ (R10116, EC 1.1.1.100). Catalysed by 3-oxoacyl-[acyl-carrier protein] reductase: Bint_0869, Bint_0950, fabG (Bint_1290).
Step 4: 3-Hydroxyglutaryl-[acp] methyl ester => Enoylglutaryl-[acp] methyl ester. 3-Hydroxyglutaryl-[acp] methyl ester <=> Enoylglutaryl-[acp] methyl ester + H2O (R10117, EC 4.2.1.59). Catalysed by 3-hydroxyacyl-[acyl-carrier-protein] dehydratase: fabZ (Bint_2515).
Step 5: Enoylglutaryl-[acp] methyl ester => Glutaryl-[acp] methyl ester. Reaction R10118. No gene is listed for this step.
Step 6: Glutaryl-[acp] methyl ester => 3-Ketopimeloyl-[acp] methyl ester. Glutaryl-[acp] methyl ester + Malonyl-[acyl-carrier protein] <=> 3-Ketopimeloyl-[acp] methyl ester + CO2 + Acyl-carrier protein (R10119, EC 2.3.1.179, 2.3.1.41). Catalysed by 3-oxoacyl-[acyl-carrier-protein] synthase I: fabB; 3-oxoacyl-[acyl-carrier-protein] synthase II: fabF.
Step 7: 3-Ketopimeloyl-[acp] methyl ester => 3-Hydroxypimeloyl-[acp] methyl ester. 3-Ketopimeloyl-[acp] methyl ester + NADPH + H+ <=> 3-Hydroxypimeloyl-[acp] methyl ester + NADP+ (R10120, EC 1.1.1.100). Catalysed by 3-oxoacyl-[acyl-carrier protein] reductase: Bint_0869, Bint_0950, fabG.
Step 8: 3-Hydroxypimeloyl-[acp] methyl ester => Enoylpimeloyl-[acp] methyl ester. 3-Hydroxypimeloyl-[acp] methyl ester <=> Enoylpimeloyl-[acp] methyl ester + H2O (R10121, EC 4.2.1.59). Catalysed by 3-hydroxyacyl-[acyl-carrier-protein] dehydratase: fabZ.
Step 9: Enoylpimeloyl-[acp] methyl ester => Pimeloyl-[acyl-carrier protein] methyl ester. Reaction R10122. No gene is listed for this step.
Step 10: Pimeloyl-[acyl-carrier protein] methyl ester => Pimeloyl-[acyl-carrier protein]. Reaction R09725. No gene is listed for this step.

## Molybdenum cofactor biosynthesis, GTP => molybdenum cofactor (module M00880, partly present)
Step 1: GTP => (8S)-3',8-Cyclo-7,8-dihydroguanosine 5'-triphosphate. GTP + S-Adenosyl-L-methionine + Reduced acceptor <=> (8S)-3',8-Cyclo-7,8-dihydroguanosine 5'-triphosphate + 5'-Deoxyadenosine + L-Methionine + Acceptor (R09394, EC 4.1.99.22). Catalysed by GTP 3',8-cyclase: moaA (Bint_1384).
Step 2: (8S)-3',8-Cyclo-7,8-dihydroguanosine 5'-triphosphate => Precursor Z. (8S)-3',8-Cyclo-7,8-dihydroguanosine 5'-triphosphate + H2O <=> Precursor Z + Diphosphate (R11372, EC 4.6.1.17). Catalysed by cyclic pyranopterin monophosphate synthase: moaC (Bint_1385).
Step 3: Precursor Z => Molybdopterin. Reaction R09395. No gene is listed for this step.
Step 4: Molybdopterin => Adenylated molybdopterin. ATP + Molybdopterin <=> Diphosphate + Adenylated molybdopterin (R09726, EC 2.7.7.75). Catalysed by molybdopterin adenylyltransferase: mogA (Bint_1380).
Step 5: Adenylated molybdopterin => Molybdoenzyme molybdenum cofactor. Adenylated molybdopterin + Molybdate <=> Molybdoenzyme molybdenum cofactor + AMP + H2O (R09735, EC 2.10.1.1). Catalysed by molybdopterin molybdotransferase: moeA (Bint_1383).

## Adenine ribonucleotide biosynthesis, IMP => ADP,ATP (module M00049, partly present)
Step 1: IMP => N6-(1,2-Dicarboxyethyl)-AMP. GTP + IMP + L-Aspartate <=> GDP + Orthophosphate + N6-(1,2-Dicarboxyethyl)-AMP (R01135, EC 6.3.4.4). Catalysed by adenylosuccinate synthase: purA (Bint_0056).
Step 2: N6-(1,2-Dicarboxyethyl)-AMP => AMP. N6-(1,2-Dicarboxyethyl)-AMP <=> Fumarate + AMP (R01083, EC 4.3.2.2). Catalysed by adenylosuccinate lyase: purB (Bint_1560).
Step 3: AMP => ADP. ATP + AMP <=> 2 ADP (R00127, EC 2.7.4.3). Catalysed by adenylate kinase: adk (Bint_0907).
Step 4: ADP => ATP. Reaction R00331. No gene is listed for this step.

## Pyrimidine ribonucleotide biosynthesis, UMP => UDP/UTP,CDP/CTP (module M00052, partly present)
Step 1: UMP <=> UDP. ATP + UMP <=> ADP + UDP (R00158, EC 2.7.4.22). Catalysed by uridylate kinase: pryH (Bint_1710).
Step 2: UDP <=> UTP. Reaction R00156. No gene is listed for this step.
Step 3: UTP => CTP. ATP + UTP + Ammonia <=> ADP + Orthophosphate + CTP (R00571, EC 6.3.4.2). Catalysed by CTP synthase: pyrG (Bint_0960). Alternatively: ATP + UTP + L-Glutamine + H2O <=> ADP + Orthophosphate + CTP + L-Glutamate (R00573, EC 6.3.4.2). Catalysed by CTP synthase: pyrG.
Step 4: CTP <=> CDP. Reaction R00570. No gene is listed for this step.

## Biotin biosynthesis, pimeloyl-ACP/CoA => biotin (module M00123, partly present)
Step 1: Pimeloyl-[acyl-carrier protein] => 8-Amino-7-oxononanoate. Reaction R10124. No gene is listed for this step.
Step 2: New starting compound: Pimeloyl-CoA => 8-Amino-7-oxononanoate. Reaction R03210. No gene is listed for this step.
Step 3: 8-Amino-7-oxononanoate => 7,8-Diaminononanoate. S-Adenosyl-L-methionine + 8-Amino-7-oxononanoate <=> S-Adenosyl-4-methylthio-2-oxobutanoate + 7,8-Diaminononanoate (R03231, EC 2.6.1.62). Catalysed by adenosylmethionine---8-amino-7-oxononanoate aminotransferase: bioA (Bint_2639).
Step 4: 7,8-Diaminononanoate => Dethiobiotin. ATP + 7,8-Diaminononanoate + CO2 <=> ADP + Orthophosphate + Dethiobiotin (R03182, EC 6.3.3.3). Catalysed by dethiobiotin synthetase: bioD (Bint_2638).
Step 5: Dethiobiotin => Biotin. Dethiobiotin + Sulfur donor + 2 S-Adenosyl-L-methionine + 2 e- + 2 H+ <=> Biotin + 2 L-Methionine + 2 5'-Deoxyadenosine (R01078, EC 2.8.1.6). Catalysed by biotin synthase: Bint_1945, bioB (Bint_2637).

## Thiamine biosynthesis, archaea, AIR (+ NAD+) => TMP/TPP (module M00896, partly present)
Step 1: Glycine + NAD+ => ADP-5-ethyl-4-methylthiazole-2-carboxylate. Reaction R12026. No gene is listed for this step.
Step 2: ADP-5-ethyl-4-methylthiazole-2-carboxylate => 2-(2-Carboxy-4-methylthiazol-5-yl)ethyl phosphate. Reaction R10711. No gene is listed for this step.
Step 3: New starting compound: Aminoimidazole ribotide => 4-Amino-2-methyl-5-(phosphooxymethyl)pyrimidine. Reaction R03472. No gene is listed for this step.
Step 4: 4-Amino-2-methyl-5-(phosphooxymethyl)pyrimidine => 4-Amino-5-hydroxymethyl-2-methylpyrimidine diphosphate. ATP + 4-Amino-2-methyl-5-(phosphooxymethyl)pyrimidine <=> ADP + 4-Amino-5-hydroxymethyl-2-methylpyrimidine diphosphate (R04509, EC 2.7.4.7). Catalysed by hydroxymethylpyrimidine/phosphomethylpyrimidine kinase: thiD (Bint_0585).
Step 5: 4-Amino-5-hydroxymethyl-2-methylpyrimidine diphosphate + 2-(2-Carboxy-4-methylthiazol-5-yl)ethyl phosphate => Thiamin monophosphate. 4-Amino-5-hydroxymethyl-2-methylpyrimidine diphosphate + 2-(2-Carboxy-4-methylthiazol-5-yl)ethyl phosphate <=> Thiamin monophosphate + Diphosphate + CO2 (R10712, EC 2.5.1.3). Catalysed by thiamine-phosphate pyrophosphorylase: thiE (Bint_0325).
Step 6: Thiamin monophosphate => Thiamin diphosphate. ATP + Thiamin monophosphate <=> ADP + Thiamin diphosphate (R00617, EC 2.7.4.16). Catalysed by thiamine-monophosphate kinase: Bint_2877.

## Further reactions
* L-Glutamate => L-Glutamyl-tRNA(Glu). tRNA(Glu) + L-Glutamate + ATP <=> L-Glutamyl-tRNA(Glu) + Diphosphate + AMP (R05578, EC 6.1.1.24). Catalysed by nondiscriminating glutamyl-tRNA synthetase: gltX (Bint_1094).
* Protoporphyrin => Heme. Protoporphyrin + Fe2+ <=> Heme + 2 H+ (R00310, EC 4.98.1.1). Catalysed by protoporphyrin/coproporphyrin ferrochelatase: hemH (Bint_0940).
* L-Tyrosine => Iminoglycine. L-Tyrosine + S-Adenosyl-L-methionine + Reduced acceptor <=> Iminoglycine + 4-Cresol + 5'-Deoxyadenosine + L-Methionine + Acceptor (R10246, EC 4.1.99.19). Catalysed by 2-iminoacetate synthase: thiH (Bint_1947).
* Adenosyl cobyrinate hexaamide => Adenosyl cobinamide. ATP + Adenosyl cobyrinate hexaamide + (R)-1-Aminopropan-2-ol <=> ADP + Orthophosphate + Adenosyl cobinamide (R07302, EC 6.3.1.10). Catalysed by adenosylcobinamide-phosphate synthase: cbiB (Bint_0499).
* Adenosyl cobyrinate hexaamide => Adenosyl cobinamide phosphate. Adenosyl cobyrinate hexaamide + D-1-Aminopropan-2-ol O-phosphate + ATP <=> Adenosyl cobinamide phosphate + ADP + Orthophosphate (R06529, EC 6.3.1.10). Catalysed by adenosylcobinamide-phosphate synthase: cbiB.
* N1-(5-Phospho-alpha-D-ribosyl)-5,6-dimethylbenzimidazole => alpha-Ribazole. N1-(5-Phospho-alpha-D-ribosyl)-5,6-dimethylbenzimidazole + H2O <=> alpha-Ribazole + Orthophosphate (R04594, EC 3.1.3.73). Catalysed by alpha-ribazole phosphatase: Bint_0500.
* Coproporphyrin III => Fe-coproporphyrin III. Fe-coproporphyrin III + 2 H+ <=> Coproporphyrin III + Fe2+ (R11329, EC 4.99.1.9). Catalysed by protoporphyrin/coproporphyrin ferrochelatase: hemH.
* Nicotinate D-ribonucleotide => Deamino-NAD+. ATP + Nicotinate D-ribonucleotide <=> Diphosphate + Deamino-NAD+ (R03005, EC 2.7.7.18). Catalysed by nicotinate-nucleotide adenylyltransferase: nadD (Bint_1776).
* Deamino-NAD+ => NAD+. ATP + Deamino-NAD+ + L-Glutamine + H2O <=> AMP + Diphosphate + NAD+ + L-Glutamate (R00257, EC 6.3.5.1). Catalysed by NAD+ synthase (glutamine-hydrolysing): nadE (Bint_1485).
* D-Fructose 6-phosphate => D-Mannose 6-phosphate. D-Mannose 6-phosphate <=> D-Fructose 6-phosphate (R00772, EC 5.3.1.8). Catalysed by mannose-6-phosphate isomerase: manA (Bint_1692).
* Dihydropteroate => Dihydrofolate. ATP + Dihydropteroate + L-Glutamate <=> ADP + Orthophosphate + Dihydrofolate (R02237, EC 6.3.2.12, 6.3.2.17). Catalysed by dihydrofolate synthase / folylpolyglutamate synthase: folC (Bint_1748).
* Dihydrofolate <=> Tetrahydrofolate. Tetrahydrofolate + NAD+ <=> Dihydrofolate + NADH + H+ (R00936, EC 1.5.1.3). Catalysed by dihydrofolate reductase: folA (Bint_1732).
* Dihydrofolate <=> Tetrahydrofolate. Tetrahydrofolate + NADP+ <=> Dihydrofolate + NADPH + H+ (R00939, EC 1.5.1.3). Catalysed by dihydrofolate reductase: folA.
* UDP-glucose => UDP-glucuronate. UDP-glucose + H2O + 2 NAD+ <=> UDP-glucuronate + 2 NADH + 2 H+ (R00286, EC 1.1.1.22). Catalysed by UDPglucose 6-dehydrogenase: ugd (Bint_0767).
* beta-D-Glucuronoside => D-Glucuronate. H2O + beta-D-Glucuronoside <=> D-Glucuronate + Alcohol (R01478, EC 3.2.1.31). Catalysed by beta-glucuronidase: uidA (Bint_2438).
* Thiamin monophosphate => Thiamine. Thiamin monophosphate + H2O <=> Thiamine + Orthophosphate (R02135, EC 3.1.3.1). Catalysed by alkaline phosphatase: phoB (Bint_0586).
* L-Glutamine => Carbamoyl phosphate. 2 ATP + L-Glutamine + HCO3- + H2O <=> 2 ADP + Orthophosphate + L-Glutamate + Carbamoyl phosphate (R00575, EC 6.3.5.5). Catalysed by carbamoyl-phosphate synthase large subunit: carB (Bint_2270); carbamoyl-phosphate synthase small subunit: carA (Bint_2269).
* Carbamoyl phosphate => N-Carbamoyl-L-aspartate. Carbamoyl phosphate + L-Aspartate <=> Orthophosphate + N-Carbamoyl-L-aspartate (R01397, EC 2.1.3.2). Catalysed by aspartate carbamoyltransferase catalytic subunit: pyrB (Bint_1956).
* N-Carbamoyl-L-aspartate => (S)-Dihydroorotate. (S)-Dihydroorotate + H2O <=> N-Carbamoyl-L-aspartate (R01993, EC 3.5.2.3). Catalysed by dihydroorotase: Bint_1957.
* (S)-Dihydroorotate => Orotate. (S)-Dihydroorotate + NAD+ <=> Orotate + H+ + NADH (R01869, EC 1.3.1.14). Catalysed by dihydroorotate dehydrogenase electron transfer subunit: pyrK (Bint_0833); dihydroorotate dehydrogenase (NAD+) catalytic subunit: Bint_0832.
* Orotidine 5'-phosphate => UMP. Orotidine 5'-phosphate <=> UMP + CO2 (R00965, EC 4.1.1.23). Catalysed by orotidine-5'-phosphate decarboxylase: pyrFE (Bint_0831).
* L-Aspartate => beta-Alanine. L-Aspartate <=> beta-Alanine + CO2 (R00489, EC 4.1.1.11). Catalysed by aspartate 1-decarboxylase: Bint_2053.
* (R)-Pantoate + beta-Alanine => Pantothenate. ATP + (R)-Pantoate + beta-Alanine <=> AMP + Diphosphate + Pantothenate (R02473, EC 6.3.2.1). Catalysed by pantoate--beta-alanine ligase: panC (Bint_2496).
* 3-Aminopropanal => beta-Alanine. 3-Aminopropanal + NAD+ + H2O <=> beta-Alanine + NADH + H+ (R00904, EC 1.2.1.3). Catalysed by aldehyde dehydrogenase (NAD+): ywdH (Bint_1246).
* 8-Amino-7-(carboxyamino)nonanoate => Dethiobiotin. 8-Amino-7-(carboxyamino)nonanoate + ATP <=> Dethiobiotin + ADP + Orthophosphate (R12934, EC 6.3.3.3). Catalysed by dethiobiotin synthetase: bioD.
* 7,8-Dihydroneopterin 3'-triphosphate => 7,8-Dihydroneopterin. 7,8-Dihydroneopterin 3'-triphosphate + 3 H2O <=> 7,8-Dihydroneopterin + 3 Orthophosphate (R04620, EC 3.1.3.1). Catalysed by alkaline phosphatase: phoB.
* 4-Methyl-5-(2-phosphooxyethyl)thiazole + 4-Amino-5-hydroxymethyl-2-methylpyrimidine diphosphate => Thiamin monophosphate. 4-Amino-5-hydroxymethyl-2-methylpyrimidine diphosphate + 4-Methyl-5-(2-phosphooxyethyl)thiazole <=> Diphosphate + Thiamin monophosphate (R03223, EC 2.5.1.3). Catalysed by thiamine-phosphate pyrophosphorylase: thiE.
* NAD+ => NADP+. ATP + NAD+ <=> ADP + NADP+ (R00104, EC 2.7.1.23). Catalysed by NAD+ kinase: Bint_1057.
* Dihydrofolate <=> Folate. Dihydrofolate + NAD+ <=> Folate + NADH + H+ (R02235, EC 1.5.1.3). Catalysed by dihydrofolate reductase: folA.
* Folate => Tetrahydrofolate. Tetrahydrofolate + 2 NAD+ <=> Folate + 2 NADH + 2 H+ (R00937, EC 1.5.1.3). Catalysed by dihydrofolate reductase: folA.
* Tetrahydrofolate <=> THF-L-glutamate. ATP + Tetrahydrofolate + L-Glutamate <=> ADP + Orthophosphate + THF-L-glutamate (R00942, EC 6.3.2.17). Catalysed by dihydrofolate synthase / folylpolyglutamate synthase: folC.
* Folate => Tetrahydrofolate. Tetrahydrofolate + 2 NADP+ <=> Folate + 2 NADPH + 2 H+ (R00940, EC 1.5.1.3). Catalysed by dihydrofolate reductase: folA.
* Dihydrofolate <=> Folate. Dihydrofolate + NADP+ <=> Folate + NADPH + H+ (R02236, EC 1.5.1.3). Catalysed by dihydrofolate reductase: folA.
* Thiamine => 5-(2-Hydroxyethyl)-4-methylthiazole + 4-Amino-5-hydroxymethyl-2-methylpyrimidine. Thiamine + H2O <=> 4-Amino-5-hydroxymethyl-2-methylpyrimidine + 5-(2-Hydroxyethyl)-4-methylthiazole + H+ (R02133, EC 3.5.99.2). Catalysed by thiaminase (transcriptional activator TenA): tenA (Bint_0735).
* 4-Amino-5-hydroxymethyl-2-methylpyrimidine => 4-Amino-2-methyl-5-(phosphooxymethyl)pyrimidine. ATP + 4-Amino-5-hydroxymethyl-2-methylpyrimidine <=> ADP + 4-Amino-2-methyl-5-(phosphooxymethyl)pyrimidine (R03471, EC 2.7.1.49). Catalysed by hydroxymethylpyrimidine/phosphomethylpyrimidine kinase: thiD.
* 5-(2-Hydroxyethyl)-4-methylthiazole => 4-Methyl-5-(2-phosphooxyethyl)thiazole. ATP + 5-(2-Hydroxyethyl)-4-methylthiazole <=> ADP + 4-Methyl-5-(2-phosphooxyethyl)thiazole (R04448, EC 2.7.1.50). Catalysed by hydroxyethylthiazole kinase: thiM (Bint_1865).
* Pyridoxal <=> Pyridoxal phosphate. ATP + Pyridoxal <=> ADP + Pyridoxal phosphate (R00174, EC 2.7.1.35). Catalysed by pyridoxine kinase: pdxY (Bint_1197).
* L-Methionine => S-Adenosyl-L-methionine. Orthophosphate + Diphosphate + S-Adenosyl-L-methionine <=> ATP + L-Methionine + H2O (R00177, EC 2.5.1.6). Catalysed by S-adenosylmethionine synthetase: metK (Bint_2255).
* Nicotinamide => Nicotinate. Nicotinamide + H2O <=> Nicotinate + Ammonia (R01268, EC 3.5.1.19). Catalysed by nicotinamidase/pyrazinamidase: pncA (Bint_1181).
* Nicotinate => Nicotinate D-ribonucleotide. Nicotinate D-ribonucleotide + Diphosphate + ADP + Orthophosphate <=> Nicotinate + 5-Phospho-alpha-D-ribose 1-diphosphate + ATP + H2O + H+ (R01724, EC 6.3.4.21). Catalysed by nicotinate phosphoribosyltransferase: pncB (Bint_0431).
* Cob(I)alamin => Cobamide coenzyme. ATP + Cob(I)alamin <=> Triphosphate + Cobamide coenzyme (R01492, EC 2.5.1.154). Catalysed by ethanolamine utilization cobalamin adenosyltransferase: eutT (Bint_1606).
* Pyridoxine <=> Pyridoxine phosphate. ATP + Pyridoxine <=> ADP + Pyridoxine phosphate (R01909, EC 2.7.1.35). Catalysed by pyridoxine kinase: pdxY.
* L-Cysteine => [Enzyme]-S-sulfanylcysteine. [Enzyme]-cysteine + L-Cysteine <=> [Enzyme]-S-sulfanylcysteine + L-Alanine (R07460, EC 2.8.1.7). Catalysed by cysteine desulfurase: nifS (Bint_1027).
* 7,8-Dihydrobiopterin => Tetrahydrobiopterin. Tetrahydrobiopterin + NADP+ <=> 7,8-Dihydrobiopterin + NADPH + H+ (R11765, EC 1.5.1.3). Catalysed by dihydrofolate reductase: folA.
* THF-polyglutamate <=> THF-polyglutamate. ATP + THF-polyglutamate(n) + L-Glutamate <=> ADP + Orthophosphate + THF-polyglutamate(n+1) (R04241, EC 6.3.2.17). Catalysed by dihydrofolate synthase / folylpolyglutamate synthase: folC.

## Modules complete in this genome
* C1-unit interconversion, prokaryotes (M00140)
* Coenzyme A biosynthesis, pantothenate => CoA (M00120)
